One subsystem of SRR9274718.asm1 (Gibbons-Lab/2021_microbiome_course_data), a genome-scale metabolic model of an organism or community that the file does not name: 4 reactions and 1 gene.
The model file names no subsystems; reactions are grouped by the subsystem or pathway that their identifiers have in BiGG, VMH, KEGG or MetaCyc, so a group may be only a fragment of its pathway.

1. Fatty acid biosynthesis (n-C14:1)
   Dodecanoyl-ACP (n-C12:0ACP) + 2 H+ + Malonyl-[acyl-carrier protein] + Nicotinamide adenine dinucleotide phosphate - reduced => Acyl carrier protein + CO2 + H2O + Nicotinamide adenine dinucleotide phosphate + Cis-tetradec-7-enoyl-[acyl-carrier protein] (n-C14:1)  (cytosol)
   MetaNetX MNXR99417

2. B-ketoacyl synthetase (octadecanoate), EC 2.3.1.41
   Acetyl-CoA + 23 H+ + 8 Malonyl CoA + 16 Nicotinamide adenine dinucleotide phosphate - reduced => 8 CO2 + 9 Coenzyme A + 7 H2O + 16 Nicotinamide adenine dinucleotide phosphate + Octadecanoate (n-C18:0)  (cytosol)
   Genes: k141_29_161
   MetaNetX MNXR100911

3. B-ketoacyl synthetase (n-C18:1)
   Acetyl-CoA + 22 H+ + 8 Malonyl CoA + 15 Nicotinamide adenine dinucleotide phosphate - reduced => 8 CO2 + 9 Coenzyme A + 7 H2O + 15 Nicotinamide adenine dinucleotide phosphate + Octadecenoate (n-C18:1)  (cytosol)
   Genes: k141_29_161
   MetaNetX MNXR100915

4. B-ketoacyl synthetase (n-C16:1)
   Acetyl-CoA + 19 H+ + 7 Malonyl CoA + 13 Nicotinamide adenine dinucleotide phosphate - reduced => 7 CO2 + 8 Coenzyme A + 6 H2O + Hexadecenoate (n-C16:1) + 13 Nicotinamide adenine dinucleotide phosphate  (cytosol)
   Genes: k141_29_161
   MetaNetX MNXR100923

Subsystem: Fatty acid synthesis